One subsystem of AGORA2 Helicobacter pylori NQ4044, a genome-scale metabolic model of Helicobacter pylori NQ4044, version 2.01: 211 reactions.
Reactions are grouped by the subsystem they have in other AGORA2 strains.

1. 7-Aminoclonazepam diffusion extracellular to periplasm
   7-Aminoclonazepam [extracellular] ⇌ 7-Aminoclonazepam [periplasm]

2. 7-Aminoclonazepam transport, reversible, hypothetical reaction, periplasmatic
   7-Aminoclonazepam [periplasm] ⇌ 7-Aminoclonazepam [cytoplasm]

3. acetoacetate diffusion extracellular to periplasm
   Acetoacetate [extracellular] ⇌ Acetoacetate [periplasm]

4. Acetoacetate Transport via Proton Symport, periplasmatic
   Acetoacetate [periplasm] + H+ [periplasm] ⇌ Acetoacetate [cytoplasm] + H+ [cytoplasm]

5. acetate diffusion extracellular to periplasm
   Acetate [extracellular] ⇌ Acetate [periplasm]

6. Acetate Reversible Transport via Proton Symport, periplasmatic
   Acetate [periplasm] + H+ [periplasm] ⇌ Acetate [cytoplasm] + H+ [cytoplasm]

7. Adenine diffusion extracellular to periplasm
   Adenine [extracellular] ⇌ Adenine [periplasm]

8. Adenosylcobalamin diffusion extracellular to periplasm
   Adenosylcobalamin [extracellular] ⇌ Adenosylcobalamin [periplasm]

9. Adenosylcobalamin transport via ABC system, periplasmatic
   Adenosylcobalamin [periplasm] + ATP [cytoplasm] + H2O [cytoplasm] → Adenosylcobalamin [cytoplasm] + ADP [cytoplasm] + H+ [cytoplasm] + phosphate [cytoplasm]

10. 2-Oxoglutarate diffusion extracellular to periplasm
   2-Oxoglutarate [extracellular] ⇌ 2-Oxoglutarate [periplasm]

11. 2-oxoglutarate reversible transport via symport, periplasmatic
   2-Oxoglutarate [periplasm] + H+ [periplasm] ⇌ 2-Oxoglutarate [cytoplasm] + H+ [cytoplasm]

12. L-alanyl-L-aspartate diffusion extracellular to periplasm
   L-alanyl-L-aspartate [extracellular] ⇌ L-alanyl-L-aspartate [periplasm]

13. L-alanyl-L-aspartate transport via ABC system, periplasmatic
   L-alanyl-L-aspartate [periplasm] + ATP [cytoplasm] + H2O [cytoplasm] → ADP [cytoplasm] + L-alanyl-L-aspartate [cytoplasm] + H+ [cytoplasm] + phosphate [cytoplasm]

14. L-alanyl-L-glutamine diffusion extracellular to periplasm
   L-alanyl-L-glutamine [extracellular] ⇌ L-alanyl-L-glutamine [periplasm]

15. L-alanyl-L-glutamine transport via ABC system, periplasmatic
   L-alanyl-L-glutamine [periplasm] + ATP [cytoplasm] + H2O [cytoplasm] → ADP [cytoplasm] + L-alanyl-L-glutamine [cytoplasm] + H+ [cytoplasm] + phosphate [cytoplasm]

16. L-alanyl-L-glutamate diffusion extracellular to periplasm
   L-alanyl-L-glutamate [extracellular] ⇌ L-alanyl-L-glutamate [periplasm]

17. L-alanyl-L-glutamate transport via ABC system, periplasmatic
   L-alanyl-L-glutamate [periplasm] + ATP [cytoplasm] + H2O [cytoplasm] → ADP [cytoplasm] + L-alanyl-L-glutamate [cytoplasm] + H+ [cytoplasm] + phosphate [cytoplasm]

18. L-alanylglycine diffusion extracellular to periplasm
   L-alanylglycine [extracellular] ⇌ L-alanylglycine [periplasm]

19. L-alanylglycine transport via ABC system, periplasmatic
   L-alanylglycine [periplasm] + ATP [cytoplasm] + H2O [cytoplasm] → ADP [cytoplasm] + L-alanylglycine [cytoplasm] + H+ [cytoplasm] + phosphate [cytoplasm]

20. L-alanyl-L-histidine diffusion extracellular to periplasm
   L-alanyl-L-histidine [extracellular] ⇌ L-alanyl-L-histidine [periplasm]

21. L-alanyl-L-histidine transport via ABC system, periplasmatic
   L-alanyl-L-histidine [periplasm] + ATP [cytoplasm] + H2O [cytoplasm] → ADP [cytoplasm] + L-alanyl-L-histidine [cytoplasm] + H+ [cytoplasm] + phosphate [cytoplasm]

22. L-alanyl-L-leucine diffusion extracellular to periplasm
   L-alanyl-L-leucine [extracellular] ⇌ L-alanyl-L-leucine [periplasm]

23. L-alanyl-L-leucine transport via ABC system, periplasmatic
   L-alanyl-L-leucine [periplasm] + ATP [cytoplasm] + H2O [cytoplasm] → ADP [cytoplasm] + L-alanyl-L-leucine [cytoplasm] + H+ [cytoplasm] + phosphate [cytoplasm]

24. L-alanyl-L-threonine diffusion extracellular to periplasm
   L-alanyl-L-threonine [extracellular] ⇌ L-alanyl-L-threonine [periplasm]

25. L-alanyl-L-threonine transport via ABC system, periplasmatic
   L-alanyl-L-threonine [periplasm] + ATP [cytoplasm] + H2O [cytoplasm] → ADP [cytoplasm] + L-alanyl-L-threonine [cytoplasm] + H+ [cytoplasm] + phosphate [cytoplasm]

26. L-alanine diffusion extracellular to periplasm
   L-alanine [extracellular] ⇌ L-alanine [periplasm]

27. L-Alanine Reversible Transport via Proton Symport, periplasmatic
   L-alanine [periplasm] + H+ [periplasm] ⇌ L-alanine [cytoplasm] + H+ [cytoplasm]

28. 7-Amino Nitrozepam diffusion extracellular to periplasm
   7-Amino Nitrozepam [extracellular] ⇌ 7-Amino Nitrozepam [periplasm]

29. 7-Amino Nitrozepam transport, reversible, hypothetical reaction, periplasmatic
   7-Amino Nitrozepam [periplasm] ⇌ 7-Amino Nitrozepam [cytoplasm]

30. L-arginine diffusion extracellular to periplasm
   L-arginine [extracellular] ⇌ L-arginine [periplasm]

31. L arginine transport in via proton symport, periplasmatic
   L-arginine [periplasm] + H+ [periplasm] → L-arginine [cytoplasm] + H+ [cytoplasm]

32. L-asparagine diffusion extracellular to periplasm
   L-asparagine [extracellular] ⇌ L-asparagine [periplasm]

33. L-asparagine reversible transport via proton symport, periplasmatic
   L-asparagine [periplasm] + H+ [periplasm] ⇌ L-asparagine [cytoplasm] + H+ [cytoplasm]

34. L-aspartate diffusion extracellular to periplasm
   L-aspartate [extracellular] ⇌ L-aspartate [periplasm]

35. L-aspartate reversible transport via proton symport, periplasmatic
   L-aspartate [periplasm] + H+ [periplasm] ⇌ L-aspartate [cytoplasm] + H+ [cytoplasm]

36. Biotin diffusion extracellular to periplasm
   Biotin [extracellular] ⇌ Biotin [periplasm]

37. butyrate diffusion extracellular to periplasm
   Butyrate [extracellular] ⇌ Butyrate [periplasm]

38. Butyrate Transport via Proton Symport, Reversible, periplasmatic
   Butyrate [periplasm] + H+ [periplasm] ⇌ Butyrate [cytoplasm] + H+ [cytoplasm]

39. Benzamide transport via proton symport, periplasm
   Benzamide [periplasm] + H+ [periplasm] ⇌ Benzamide [cytoplasm] + H+ [cytoplasm]

40. beta-glucuronidase reaction product export Benzoate, periplasmatic
   benzoate [cytoplasm] → benzoate [periplasm]

41. benzoate diffusion extracellular to periplasm
   benzoate [extracellular] ⇌ benzoate [periplasm]

42. chenodeoxycholate diffusion extracellular to periplasm
   chenodeoxycholate [extracellular] ⇌ chenodeoxycholate [periplasm]

43. calcium(2+) diffusion extracellular to periplasm, EC 3.6.3.8
   calcium(2+) [extracellular] ⇌ calcium(2+) [periplasm]

44. Calcium transport via proton antiport, irreversible, periplasmatic
   calcium(2+) [periplasm] + H+ [cytoplasm] → calcium(2+) [cytoplasm] + H+ [periplasm]

45. L-cysteinylglycine diffusion extracellular to periplasm
   L-cysteinylglycine [extracellular] ⇌ L-cysteinylglycine [periplasm]

46. L-cysteinylglycine transport via ABC system, periplasmatic
   ATP [cytoplasm] + L-cysteinylglycine [periplasm] + H2O [cytoplasm] → ADP [cytoplasm] + L-cysteinylglycine [cytoplasm] + H+ [cytoplasm] + phosphate [cytoplasm]

47. Chloramphenicol diffusion extracellular to periplasm
   Chloramphenicol [extracellular] ⇌ Chloramphenicol [periplasm]

48. Chloramphenicol transport, reversible, hypothetical reaction, periplasmatic
   Chloramphenicol [periplasm] ⇌ Chloramphenicol [cytoplasm]

49. Cholate diffusion extracellular to periplasm
   Cholate [extracellular] ⇌ Cholate [periplasm]

50. Chloride diffusion extracellular to periplasm
   Chloride [extracellular] ⇌ Chloride [periplasm]

51. Major Facilitator(MFS) TCDB:2.A.1.14.6, periplasmatic
   Chloride [periplasm] ⇌ Chloride [cytoplasm]

52. carbon dioxide diffusion extracellular to periplasm
   CO2 [extracellular] ⇌ CO2 [periplasm]

53. CO2 Transporter via Diffusion, periplasmatic
   CO2 [periplasm] ⇌ CO2 [cytoplasm]

54. Co2+ diffusion extracellular to periplasm
   Co2+ [extracellular] ⇌ Co2+ [periplasm]

55. cobalt transport in/out via permease (no H+), periplasmatic
   Co2+ [cytoplasm] ⇌ Co2+ [periplasm]

56. Cu2+ diffusion extracellular to periplasm
   Cu2+ [extracellular] ⇌ Cu2+ [periplasm]

57. Copper transport via ABC system, periplasmatic
   ATP [cytoplasm] + Cu2+ [periplasm] + H2O [cytoplasm] → ADP [cytoplasm] + Cu2+ [cytoplasm] + H+ [cytoplasm] + phosphate [cytoplasm]

58. L-cysteine diffusion extracellular to periplasm
   L-cysteine [extracellular] ⇌ L-cysteine [periplasm]

59. L-cysteine reversible transport via proton symport, periplasmatic
   L-cysteine [periplasm] + H+ [periplasm] ⇌ L-cysteine [cytoplasm] + H+ [cytoplasm]

60. Clonazepam diffusion extracellular to periplasm
   Clonazepam [extracellular] ⇌ Clonazepam [periplasm]

61. Clonazepam transport, reversible, hypothetical reaction, periplasmatic
   Clonazepam [periplasm] ⇌ Clonazepam [cytoplasm]

62. deoxycholic acid diffusion extracellular to periplasm
   deoxycholic acid [extracellular] ⇌ deoxycholic acid [periplasm]

63. glycochenodeoxycholate diffusion extracellular to periplasm
   glycochenodeoxycholate [extracellular] ⇌ glycochenodeoxycholate [periplasm]

64. Fe2+ diffusion extracellular to periplasm
   Fe2+ [extracellular] ⇌ Fe2+ [periplasm]

65. iron (II) transport via ABC system, periplasmatic
   ATP [cytoplasm] + Fe2+ [periplasm] + H2O [cytoplasm] → ADP [cytoplasm] + Fe2+ [cytoplasm] + H+ [cytoplasm] + phosphate [cytoplasm]

66. Fe3+ diffusion extracellular to periplasm
   Fe3+ [extracellular] ⇌ Fe3+ [periplasm]

67. iron (III) transport via ABC system, periplasmatic, EC 3.6.3.30
   ATP [cytoplasm] + Fe3+ [periplasm] + H2O [cytoplasm] → ADP [cytoplasm] + Fe3+ [cytoplasm] + H+ [cytoplasm] + phosphate [cytoplasm]

68. Folate diffusion extracellular to periplasm
   Folate [extracellular] ⇌ Folate [periplasm]

69. FOLt, periplasmatic
   Folate [periplasm] + H+ [periplasm] ⇌ Folate [cytoplasm] + H+ [cytoplasm]

70. Fumarate diffusion extracellular to periplasm
   Fumarate [extracellular] ⇌ Fumarate [periplasm]

71. fumarate reversible transport via symport, periplasmatic
   Fumarate [periplasm] + H+ [periplasm] ⇌ Fumarate [cytoplasm] + H+ [cytoplasm]

72. D-Galactose diffusion extracellular to periplasm
   D-Galactose [extracellular] ⇌ D-Galactose [periplasm]

73. D-Galactose Transport via Proton Symport, periplasmatic
   D-Galactose [periplasm] + 2 H+ [periplasm] ⇌ D-Galactose [cytoplasm] + 2 H+ [cytoplasm]

74. Glycocholate diffusion extracellular to periplasm
   glycocholate [extracellular] ⇌ glycocholate [periplasm]

75. D-gluconate diffusion extracellular to periplasm
   D-gluconate [extracellular] ⇌ D-gluconate [periplasm]

76. D-gluconate transport via proton symport, reversible, periplasmatic
   D-gluconate [periplasm] + H+ [periplasm] ⇌ D-gluconate [cytoplasm] + H+ [cytoplasm]

77. D-glucose diffusion extracellular to periplasm
   D-glucose [extracellular] ⇌ D-glucose [periplasm]

78. D-glucose transport in via proton symport, periplasmatic
   D-glucose [periplasm] + H+ [periplasm] → D-glucose [cytoplasm] + H+ [cytoplasm]

79. L-glutamine diffusion extracellular to periplasm
   L-glutamine [extracellular] ⇌ L-glutamine [periplasm]

80. L-glutamine transport via ABC system, periplasmatic, EC 3.6.3.21
   ATP [cytoplasm] + L-glutamine [periplasm] + H2O [cytoplasm] → ADP [cytoplasm] + L-glutamine [cytoplasm] + H+ [cytoplasm] + phosphate [cytoplasm]

81. L-glutamate diffusion extracellular to periplasm
   L-glutamate [extracellular] ⇌ L-glutamate [periplasm]

82. Na+/glutamate symport (reversible), periplasmatic
   L-glutamate [periplasm] + Sodium [periplasm] ⇌ L-glutamate [cytoplasm] + Sodium [cytoplasm]

83. Glycyl-L-asparagine diffusion extracellular to periplasm
   Glycyl-L-asparagine [extracellular] ⇌ Glycyl-L-asparagine [periplasm]

84. Glycyl-L-asparagine transport via ABC system, periplasmatic
   ATP [cytoplasm] + Glycyl-L-asparagine [periplasm] + H2O [cytoplasm] → ADP [cytoplasm] + Glycyl-L-asparagine [cytoplasm] + H+ [cytoplasm] + phosphate [cytoplasm]

85. Glycyl-L-aspartate diffusion extracellular to periplasm
   Glycyl-L-aspartate [extracellular] ⇌ Glycyl-L-aspartate [periplasm]

86. Glycyl-L-aspartate transport via ABC system, periplasmatic
   ATP [cytoplasm] + Glycyl-L-aspartate [periplasm] + H2O [cytoplasm] → ADP [cytoplasm] + Glycyl-L-aspartate [cytoplasm] + H+ [cytoplasm] + phosphate [cytoplasm]

87. glycine betaine diffusion extracellular to periplasm
   glycine betaine [extracellular] ⇌ glycine betaine [periplasm]

88. Glycine betaine transport via ABC system, periplasmatic
   ATP [cytoplasm] + glycine betaine [periplasm] + H2O [cytoplasm] → ADP [cytoplasm] + glycine betaine [cytoplasm] + H+ [cytoplasm] + phosphate [cytoplasm]

89. Gly-Cys diffusion extracellular to periplasm
   Gly-Cys [extracellular] ⇌ Gly-Cys [periplasm]

90. Gly-Cys ABC transporter, periplasmatic
   ATP [cytoplasm] + Gly-Cys [periplasm] + H2O [cytoplasm] → ADP [cytoplasm] + Gly-Cys [cytoplasm] + H+ [cytoplasm] + phosphate [cytoplasm]

91. Glycerol diffusion extracellular to periplasm
   Glycerol [extracellular] ⇌ Glycerol [periplasm]

92. Glycerol Transport via Channel, periplasmatic
   Glycerol [cytoplasm] ⇌ Glycerol [periplasm]

93. Glycyl-L-glutamine diffusion extracellular to periplasm
   Glycyl-L-glutamine [extracellular] ⇌ Glycyl-L-glutamine [periplasm]

94. Glycyl-L-glutamine transport via ABC system, periplasmatic
   ATP [cytoplasm] + Glycyl-L-glutamine [periplasm] + H2O [cytoplasm] → ADP [cytoplasm] + Glycyl-L-glutamine [cytoplasm] + H+ [cytoplasm] + phosphate [cytoplasm]

95. Glycyl-L-glutamate diffusion extracellular to periplasm
   Glycyl-L-glutamate [extracellular] ⇌ Glycyl-L-glutamate [periplasm]

96. Glycyl-L-glutamate transport via ABC system, periplasmatic
   ATP [cytoplasm] + Glycyl-L-glutamate [periplasm] + H2O [cytoplasm] → ADP [cytoplasm] + Glycyl-L-glutamate [cytoplasm] + H+ [cytoplasm] + phosphate [cytoplasm]

97. Glycylleucine diffusion extracellular to periplasm
   Glycylleucine [extracellular] ⇌ Glycylleucine [periplasm]

98. Transport of Glycylleucine by the Apical Pept1 Amino Acid Transporters, periplasmatic
   Glycylleucine [periplasm] + H+ [periplasm] → Glycylleucine [cytoplasm] + H+ [cytoplasm]

99. Glycyl-L-methionine diffusion extracellular to periplasm
   Glycyl-L-methionine [extracellular] ⇌ Glycyl-L-methionine [periplasm]

100. Glycyl-L-methionine transport via ABC system, periplasmatic
   ATP [cytoplasm] + Glycyl-L-methionine [periplasm] + H2O [cytoplasm] → ADP [cytoplasm] + Glycyl-L-methionine [cytoplasm] + H+ [cytoplasm] + phosphate [cytoplasm]

101. Glycylphenylalanine diffusion extracellular to periplasm
   Glycylphenylalanine [extracellular] ⇌ Glycylphenylalanine [periplasm]

102. Glycyl-L-phenylalanine transport via ABC system, periplasmatic
   ATP [cytoplasm] + Glycylphenylalanine [periplasm] + H2O [cytoplasm] → ADP [cytoplasm] + Glycylphenylalanine [cytoplasm] + H+ [cytoplasm] + phosphate [cytoplasm]

103. Glycylproline diffusion extracellular to periplasm
   Glycylproline [extracellular] ⇌ Glycylproline [periplasm]

104. Glycyl-L-proline transport via ABC system, periplasmatic
   ATP [cytoplasm] + Glycylproline [periplasm] + H2O [cytoplasm] → ADP [cytoplasm] + Glycylproline [cytoplasm] + H+ [cytoplasm] + phosphate [cytoplasm]

105. Glycyl-L-tyrosine diffusion extracellular to periplasm
   Glycyl-L-tyrosine [extracellular] ⇌ Glycyl-L-tyrosine [periplasm]

106. Glycyl-L-tyrosine transport via ABC system, periplasmatic
   ATP [cytoplasm] + Glycyl-L-tyrosine [periplasm] + H2O [cytoplasm] → ADP [cytoplasm] + Glycyl-L-tyrosine [cytoplasm] + H+ [cytoplasm] + phosphate [cytoplasm]

107. Glycine diffusion extracellular to periplasm
   Glycine [extracellular] ⇌ Glycine [periplasm]

108. Water diffusion extracellular to periplasm
   H2O [extracellular] ⇌ H2O [periplasm]

109. H2O Transport via Diffusion, periplasmatic
   H2O [periplasm] ⇌ H2O [cytoplasm]

110. Hydrogen sulfide diffusion extracellular to periplasm
   Hydrogen sulfide [extracellular] ⇌ Hydrogen sulfide [periplasm]

111. h2s transport (diffusion), periplasmatic
   Hydrogen sulfide [periplasm] ⇌ Hydrogen sulfide [cytoplasm]

112. L-histidine diffusion extracellular to periplasm
   L-histidine [extracellular] ⇌ L-histidine [periplasm]

113. L-histidine reversible transport via proton symport, periplasmatic
   H+ [periplasm] + L-histidine [periplasm] ⇌ H+ [cytoplasm] + L-histidine [cytoplasm]

114. Hypoxanthine diffusion extracellular to periplasm
   Hypoxanthine [extracellular] ⇌ Hypoxanthine [periplasm]

115. Hypoxanthine Transport, periplasmatic
   Hypoxanthine [periplasm] ⇌ Hypoxanthine [cytoplasm]

116. proton diffusion extracellular to periplasm
   H+ [extracellular] ⇌ H+ [periplasm]

117. L-isoleucine diffusion extracellular to periplasm
   L-isoleucine [extracellular] ⇌ L-isoleucine [periplasm]

118. L-isoleucine reversible transport via proton symport, periplasmatic
   H+ [periplasm] + L-isoleucine [periplasm] ⇌ H+ [cytoplasm] + L-isoleucine [cytoplasm]

119. potassium diffusion extracellular to periplasm
   potassium [extracellular] ⇌ potassium [periplasm]

120. potassium transport via uniport reversible (facilitated diffusion), periplasmatic
   potassium [periplasm] ⇌ potassium [cytoplasm]

121. ZN2t4, periplasmatic
   H+ [periplasm] + potassium [periplasm] + Zinc [cytoplasm] ⇌ H+ [cytoplasm] + potassium [cytoplasm] + Zinc [periplasm]

122. Zinc diffusion extracellular to periplasm
   Zinc [extracellular] ⇌ Zinc [periplasm]

123. L-lactate diffusion extracellular to periplasm
   L-lactate [extracellular] ⇌ L-lactate [periplasm]

124. L-Lactate Reversible Transport via Proton Symport, periplasmatic
   H+ [periplasm] + L-lactate [periplasm] ⇌ H+ [cytoplasm] + L-lactate [cytoplasm]

125. L-leucine diffusion extracellular to periplasm
   L-leucine [extracellular] ⇌ L-leucine [periplasm]

126. L-leucine reversible transport via proton symport, periplasmatic
   H+ [periplasm] + L-leucine [periplasm] ⇌ H+ [cytoplasm] + L-leucine [cytoplasm]

127. L-lysine diffusion extracellular to periplasm
   L-lysine [extracellular] ⇌ L-lysine [periplasm]

128. L-lysine transport out via proton antiport reversible, periplasmatic
   H+ [periplasm] + L-lysine [cytoplasm] ⇌ H+ [cytoplasm] + L-lysine [periplasm]

129. Glycodeoxycholic Acid diffusion extracellular to periplasm
   Glycodeoxycholic Acid [extracellular] ⇌ Glycodeoxycholic Acid [periplasm]

130. (S)-malate(2-) diffusion extracellular to periplasm
   L-malate [extracellular] ⇌ L-malate [periplasm]

131. na1[c]/malate symporter, periplasmatic
   L-malate [periplasm] + Sodium [periplasm] ⇌ L-malate [cytoplasm] + Sodium [cytoplasm]

132. L-malate reversible transport via proton symport, periplasmatic
   H+ [periplasm] + L-malate [periplasm] ⇌ H+ [cytoplasm] + L-malate [cytoplasm]

133. L-methionyl-L-alanine diffusion extracellular to periplasm
   L-methionyl-L-alanine [extracellular] ⇌ L-methionyl-L-alanine [periplasm]

134. L-methionyl-L-alanine transport via ABC system, periplasmatic
   ATP [cytoplasm] + H2O [cytoplasm] + L-methionyl-L-alanine [periplasm] → ADP [cytoplasm] + H+ [cytoplasm] + L-methionyl-L-alanine [cytoplasm] + phosphate [cytoplasm]

135. L-methionine-R-sulfoxide diffusion extracellular to periplasm
   L-methionine-R-sulfoxide [extracellular] ⇌ L-methionine-R-sulfoxide [periplasm]

136. L-methionine R-oxide transport via ABC system, periplasmatic
   ATP [cytoplasm] + H2O [cytoplasm] + L-methionine-R-sulfoxide [periplasm] → ADP [cytoplasm] + H+ [cytoplasm] + L-methionine-R-sulfoxide [cytoplasm] + phosphate [cytoplasm]

137. L-Methionine Sulfoxide diffusion extracellular to periplasm
   L-Methionine Sulfoxide [extracellular] ⇌ L-Methionine Sulfoxide [periplasm]

138. L-methionine S-oxide transport via ABC system, periplasmatic
   ATP [cytoplasm] + H2O [cytoplasm] + L-Methionine Sulfoxide [periplasm] → ADP [cytoplasm] + H+ [cytoplasm] + L-Methionine Sulfoxide [cytoplasm] + phosphate [cytoplasm]

139. D-Methionine diffusion extracellular to periplasm
   D-Methionine [extracellular] ⇌ D-Methionine [periplasm]

140. D-methionine transport via ABC system, periplasmatic
   ATP [cytoplasm] + H2O [cytoplasm] + D-Methionine [periplasm] → ADP [cytoplasm] + H+ [cytoplasm] + D-Methionine [cytoplasm] + phosphate [cytoplasm]

141. L-methionine diffusion extracellular to periplasm
   L-methionine [extracellular] ⇌ L-methionine [periplasm]

142. L-methionine transport via ABC system, periplasmatic
   ATP [cytoplasm] + H2O [cytoplasm] + L-methionine [periplasm] → ADP [cytoplasm] + H+ [cytoplasm] + L-methionine [cytoplasm] + phosphate [cytoplasm]

143. magnesium diffusion extracellular to periplasm
   magnesium [extracellular] ⇌ magnesium [periplasm]

144. magnesium transport via ABC system, periplasmatic
   ATP [cytoplasm] + H2O [cytoplasm] + magnesium [periplasm] → ADP [cytoplasm] + H+ [cytoplasm] + magnesium [cytoplasm] + phosphate [cytoplasm]

145. magnesium transport in/out via permease (no H+), periplasmatic
   magnesium [cytoplasm] ⇌ magnesium [periplasm]

146. Menaquinone Secretion/ Uptake (Menaquinone 8), periplasmatic
   Menaquinone 8 [cytoplasm] ⇌ Menaquinone 8 [periplasm]

147. Menaquinone 8 diffusion extracellular to periplasm
   Menaquinone 8 [extracellular] ⇌ Menaquinone 8 [periplasm]

148. Mn2+ diffusion extracellular to periplasm
   Mn2+ [extracellular] ⇌ Mn2+ [periplasm]

149. manganese transport in via proton symport, periplasmatic
   H+ [periplasm] + Mn2+ [periplasm] → H+ [cytoplasm] + Mn2+ [cytoplasm]

150. Sodium diffusion extracellular to periplasm
   Sodium [extracellular] ⇌ Sodium [periplasm]

151. nark, periplasmatic
   Nitrite [cytoplasm] → Nitrite [periplasm]

152. Nitrite diffusion extracellular to periplasm
   Nitrite [extracellular] ⇌ Nitrite [periplasm]

153. sodium transport out via proton antiport, periplasmatic
   H+ [periplasm] + Sodium [cytoplasm] → H+ [cytoplasm] + Sodium [periplasm]

154. Nicotinamide transport by proton symport reversible, periplasmatic
   H+ [cytoplasm] + Nicotinamide [cytoplasm] ⇌ H+ [periplasm] + Nicotinamide [periplasm]

155. Nicotinamide diffusion extracellular to periplasm
   Nicotinamide [extracellular] ⇌ Nicotinamide [periplasm]

156. Nitrosochloramphenicol diffusion extracellular to periplasm
   Nitrosochloramphenicol [extracellular] ⇌ Nitrosochloramphenicol [periplasm]

157. Nitrosochloramphenicol transport, reversible, hypothetical reaction, periplasmatic
   Nitrosochloramphenicol [periplasm] ⇌ Nitrosochloramphenicol [cytoplasm]

158. Transport of Ammonium ion, periplasmatic
   Ammonium [periplasm] ⇌ Ammonium [cytoplasm]

159. Ammonium diffusion extracellular to periplasm
   Ammonium [extracellular] ⇌ Ammonium [periplasm]

160. nickel diffusion extracellular to periplasm
   nickel [extracellular] ⇌ nickel [periplasm]

161. nickel transport via ABC system, periplasmatic
   ATP [cytoplasm] + H2O [cytoplasm] + nickel [periplasm] → ADP [cytoplasm] + H+ [cytoplasm] + nickel [cytoplasm] + phosphate [cytoplasm]

162. Nitrazepam, Benzalin, Neozepam diffusion extracellular to periplasm
   Nitrazepam, Benzalin, Neozepam [extracellular] ⇌ Nitrazepam, Benzalin, Neozepam [periplasm]

163. Nitrazepam transport, reversible, hypothetical reaction, periplasmatic
   Nitrazepam, Benzalin, Neozepam [periplasm] ⇌ Nitrazepam, Benzalin, Neozepam [cytoplasm]

164. O2 transport in via diffusion, periplasmatic
   O2 [periplasm] → O2 [cytoplasm]

165. O2 diffusion extracellular to periplasm
   O2 [extracellular] ⇌ O2 [periplasm]

166. Protoheme diffusion extracellular to periplasm
   Protoheme [extracellular] ⇌ Protoheme [periplasm]

167. Heme transport via ABC system, periplasmatic
   ATP [cytoplasm] + H2O [cytoplasm] + Protoheme [periplasm] → ADP [cytoplasm] + H+ [cytoplasm] + Protoheme [cytoplasm] + phosphate [cytoplasm]

168. L-phenylalanine diffusion extracellular to periplasm
   L-phenylalanine [extracellular] ⇌ L-phenylalanine [periplasm]

169. L-phenylalanine reversible transport via proton symport, periplasmatic
   H+ [periplasm] + L-phenylalanine [periplasm] ⇌ H+ [cytoplasm] + L-phenylalanine [cytoplasm]

170. Pimelate diffusion extracellular to periplasm
   Pimelate [extracellular] ⇌ Pimelate [periplasm]

171. pimelate transport via diffusion, reversible, periplasmatic
   Pimelate [periplasm] ⇌ Pimelate [cytoplasm]

172. Transport of Orthophosphate, periplasmatic
   H+ [periplasm] + phosphate [periplasm] ⇌ H+ [cytoplasm] + phosphate [cytoplasm]

173. hydrogenphosphate diffusion extracellular to periplasm
   phosphate [extracellular] ⇌ phosphate [periplasm]

174. (R)-Pantothenate diffusion extracellular to periplasm
   (R)-Pantothenate [extracellular] ⇌ (R)-Pantothenate [periplasm]

175. Pantothenate sodium symporter, periplasmatic
   Sodium [periplasm] + (R)-Pantothenate [periplasm] → Sodium [cytoplasm] + (R)-Pantothenate [cytoplasm]

176. Diphosphate export via proton symport, periplasmatic
   H+ [cytoplasm] + Diphosphate [cytoplasm] → H+ [periplasm] + Diphosphate [periplasm]

177. Diphosphate diffusion extracellular to periplasm
   Diphosphate [extracellular] ⇌ Diphosphate [periplasm]

178. L-proline diffusion extracellular to periplasm
   L-proline [extracellular] ⇌ L-proline [periplasm]

179. Transport of Proline via Pat4, periplasmatic
   L-proline [periplasm] ⇌ L-proline [cytoplasm]

180. L-proline transport via ABC system, periplasmatic
   ATP [cytoplasm] + H2O [cytoplasm] + L-proline [periplasm] → ADP [cytoplasm] + H+ [cytoplasm] + phosphate [cytoplasm] + L-proline [cytoplasm]

181. L proline transport in via proton symport, periplasmatic
   H+ [periplasm] + L-proline [periplasm] → H+ [cytoplasm] + L-proline [cytoplasm]

182. Na+/Proline-L Symporter, periplasmatic
   Sodium [periplasm] + L-proline [periplasm] → Sodium [cytoplasm] + L-proline [cytoplasm]

183. Putrescine diffusion extracellular to periplasm
   Putrescine [extracellular] ⇌ Putrescine [periplasm]

184. putrescine transport in via proton symport, periplasmatic
   H+ [periplasm] + Putrescine [periplasm] → H+ [cytoplasm] + Putrescine [cytoplasm]

185. Pyridoxine diffusion extracellular to periplasm
   Pyridoxine [extracellular] ⇌ Pyridoxine [periplasm]

186. Pyridoxine transport via ECF transporter, periplasmatic
   ATP [cytoplasm] + H2O [cytoplasm] + Pyridoxine [periplasm] → ADP [cytoplasm] + H+ [cytoplasm] + phosphate [cytoplasm] + Pyridoxine [cytoplasm]

187. pyruvate diffusion extracellular to periplasm
   Pyruvate [extracellular] ⇌ Pyruvate [periplasm]

188. Transport of Pyruvate Reversible via Proton Symport, periplasmatic
   H+ [periplasm] + Pyruvate [periplasm] ⇌ H+ [cytoplasm] + Pyruvate [cytoplasm]

189. Riboflavin diffusion extracellular to periplasm
   Riboflavin [extracellular] ⇌ Riboflavin [periplasm]

190. riboflavin transport in via proton symport reversible, periplasmatic
   H+ [periplasm] + Riboflavin [periplasm] ⇌ H+ [cytoplasm] + Riboflavin [cytoplasm]

191. L-serine diffusion extracellular to periplasm
   L-serine [extracellular] ⇌ L-serine [periplasm]

192. Major Facilitator (Mfs) Tcdb:2.A.18.8.1, periplasmatic
   H+ [periplasm] + L-serine [periplasm] → H+ [cytoplasm] + L-serine [cytoplasm]

193. Major Facilitator (Mfs) Tcdb:2.A.1.44.1, periplasmatic
   L-serine [periplasm] ⇌ L-serine [cytoplasm]

194. sulfate diffusion extracellular to periplasm
   sulfate [extracellular] ⇌ sulfate [periplasm]

195. sulfate transport in via proton symport, periplasmatic
   H+ [periplasm] + sulfate [periplasm] ⇌ H+ [cytoplasm] + sulfate [cytoplasm]

196. Spermidine diffusion extracellular to periplasm
   Spermidine [extracellular] ⇌ Spermidine [periplasm]

197. spermidine transport via ABC system, periplasmatic, EC 3.6.3.31
   ATP [cytoplasm] + H2O [cytoplasm] + Spermidine [periplasm] → ADP [cytoplasm] + H+ [cytoplasm] + phosphate [cytoplasm] + Spermidine [cytoplasm]

198. Succinate diffusion extracellular to periplasm
   Succinate [extracellular] ⇌ Succinate [periplasm]

199. succinate transport via proton symport, periplasmatic
   H+ [periplasm] + Succinate [periplasm] ⇌ H+ [cytoplasm] + Succinate [cytoplasm]

200. Taurine diffusion extracellular to periplasm
   Taurine [extracellular] ⇌ Taurine [periplasm]

201. Taurocholate diffusion extracellular to periplasm
   taurocholate [extracellular] ⇌ taurocholate [periplasm]

202. taurochenodeoxycholate diffusion extracellular to periplasm
   taurochenodeoxycholate [extracellular] ⇌ taurochenodeoxycholate [periplasm]

203. Taurodeoxycholic acid diffusion extracellular to periplasm
   Taurodeoxycholic acid [extracellular] ⇌ Taurodeoxycholic acid [periplasm]

204. Thiamin diffusion extracellular to periplasm
   Thiamin [extracellular] ⇌ Thiamin [periplasm]

205. Thiamine Transport in via Proton Antiport, periplasmatic
   H+ [cytoplasm] + Thiamin [periplasm] ⇌ H+ [periplasm] + Thiamin [cytoplasm]

206. Thymidine diffusion extracellular to periplasm
   Thymidine [extracellular] ⇌ Thymidine [periplasm]

207. Thymidine Transport in via Proton Symport Reversible, periplasmatic
   H+ [periplasm] + Thymidine [periplasm] ⇌ H+ [cytoplasm] + Thymidine [cytoplasm]

208. Urea diffusion extracellular to periplasm
   Urea [extracellular] ⇌ Urea [periplasm]

209. Urea Transport via Facilitate Diffusion, periplasmatic
   Urea [periplasm] ⇌ Urea [cytoplasm]

210. L-valine diffusion extracellular to periplasm
   L-valine [extracellular] ⇌ L-valine [periplasm]

211. L-valine reversible transport via proton symport, periplasmatic
   H+ [periplasm] + L-valine [periplasm] ⇌ H+ [cytoplasm] + L-valine [cytoplasm]

Subsystem: Transport, periplasmatic